A KEGG organism pathway
Organism: Acinetobacter baumannii BJAB0715 (Prokaryotes > Bacteria > other Gammaproteobacteria > Acinetobacter)
Genes are placed on KEGG's reference pathway by orthology. The organism may not use every step.

Reactions:
* Cholesterol => Cholest-4-en-3-one. Cholesterol + Oxygen <=> Cholest-4-en-3-one + Hydrogen peroxide (R01459, EC 1.1.3.6). Catalysed by cholesterol oxidase: BJAB0715_01312.
* 3-[(3aS,4S,5R,7aS)-5-Hydroxy-7a-methyl-1-oxooctahydro-1H-inden-4-yl]-3-oxopropanoyl-CoA => Acetyl-CoA + (3aS,4S,5R,7aS)-5-Hydroxy-7a-methyl-1-oxooctahydro-1H-indene-4-carboxyl-CoA. 3-[(3aS,4S,5R,7aS)-5-Hydroxy-7a-methyl-1-oxooctahydro-1H-inden-4-yl]-3-oxopropanoyl-CoA + CoA <=> (3aS,4S,5R,7aS)-5-Hydroxy-7a-methyl-1-oxooctahydro-1H-indene-4-carboxyl-CoA + Acetyl-CoA (R13479, EC 2.3.1.16). Catalysed by acetyl-CoA acyltransferase: BJAB0715_00347.
* 9-Carboxy-6-methyl-3,7-dioxononanoyl-CoA => Acetyl-CoA + 7-Carboxy-4-methyl-5-oxoheptanoyl-CoA. 9-Carboxy-6-methyl-3,7-dioxononanoyl-CoA + CoA <=> 7-Carboxy-4-methyl-5-oxoheptanoyl-CoA + Acetyl-CoA (R13483, EC 2.3.1.16). Catalysed by acetyl-CoA acyltransferase: BJAB0715_00347.
* (25R)-3-Oxocholest-4-en-26-oyl-CoA <=> (25S)-3-Oxocholest-4-en-26-oyl-CoA (R13462, EC 5.1.99.4). Catalysed by alpha-methylacyl-CoA racemase: BJAB0715_03250.
* 3,24-Dioxocholest-4-en-26-oyl-CoA => Propanoyl-CoA + 3-Oxochol-4-en-24-oyl-CoA. 3,24-Dioxocholest-4-en-26-oyl-CoA + CoA <=> 3-Oxochol-4-en-24-oyl-CoA + Propanoyl-CoA (R13467, EC 2.3.1.16). Catalysed by acetyl-CoA acyltransferase: BJAB0715_00347.
* 3,22-Dioxochol-4-en-24-oyl-CoA => Acetyl-CoA + 3-Oxopregnene-20-carboxyl-CoA. 3,22-Dioxochol-4-en-24-oyl-CoA + CoA <=> 3-Oxopregnene-20-carboxyl-CoA + Acetyl-CoA (R13471, EC 2.3.1.16). Catalysed by acetyl-CoA acyltransferase: BJAB0715_00347.

The pathway described above: Steroid degradation - Acinetobacter baumannii BJAB0715
KEGG pathway abab00984
Class: Metabolism > Xenobiotics biodegradation and metabolism
